Riboflavin metabolism in Deinococcus puniceus
Subsystem of KBase model GCF_001644565.1, a genome-scale metabolic model of Deinococcus puniceus. It holds 9 reactions and 1 gene.
The model file names no subsystems; reactions are grouped by the subsystem or pathway that their identifiers have in BiGG, VMH, KEGG or MetaCyc, so a group may be only a fragment of its pathway.

1. D-ribulose 5-phosphate formate-lyase (L-3,4-dihydroxybutan-2-one 4-phosphate-forming) (rxn05040_c0), EC 4.1.99.12
   D-Ribulose5-phosphate -> Formate + H+ + 3-4-dihydroxy-2-butanone4-phosphate  (cytosol)
   KEGG R07281

2. 5-amino-6-(D-ribitylamino)uracil butanedionetransferase (rxn03080_c0), EC 2.5.1.78
   4--1-D-Ribitylamino-5-aminouracil + 3-4-dihydroxy-2-butanone4-phosphate -> 2 H2O + Phosphate + H+ + 6-7-Dimethyl-8--1-D-ribityllumazine  (cytosol)
   KEGG R04457

3. 6,7-Dimethyl-8-(1-D-ribityl)lumazine:6,7-dimethyl-8-(1-D-ribityl)lumazine 2,3-butanediyltransferase (rxn00048_c0), EC 2.5.1.9
   H+ + 2 6-7-Dimethyl-8--1-D-ribityllumazine -> Riboflavin + 4--1-D-Ribitylamino-5-aminouracil  (cytosol)
   KEGG R00066

4. ATP:riboflavin 5'-phosphotransferase (rxn00392_c0), EC 2.7.1.26
   ATP + Riboflavin <-> ADP + FMN + H+  (cytosol)
   Genes: SU48_RS11175
   KEGG R00549

5. ATP:FMN adenylyltransferase (rxn00122_c0), EC 2.7.7.2
   ATP + FMN -> PPi + FAD  (cytosol)
   Genes: SU48_RS11175
   KEGG R00161

6. GTP 7,8-8,9-dihydrolase (diphosphate-forming) (rxn00300_c0), EC 3.5.4.25
   3 H2O + GTP -> PPi + Formate + 3 H+ + 2,5-Diamino-6-(5'-phosphoribosylamino)-4-pyrimidineone  (cytosol)
   KEGG R00425

7. 2,5-Diamino-6-hydroxy-4-(5-phosphoribosylamino)-pyrimidine 2-aminohydrolase (rxn02475_c0), EC 3.5.4.26
   H2O + H+ + 2,5-Diamino-6-(5'-phosphoribosylamino)-4-pyrimidineone -> NH3 + 5-Amino-6--5-phosphoribosylaminouracil  (cytosol)
   KEGG R03459

8. 5-amino-6-(5-phosphoribitylamino)uracil:NADP+ 1'-oxidoreductase (rxn02474_c0), EC 1.1.1.193
   NADPH + H+ + 5-Amino-6--5-phosphoribosylaminouracil -> NADP + 5-Amino-6--5-phosphoribitylaminouracil  (cytosol)
   KEGG R03458

9. pyrimidine phosphatase (rxn05039_c0), EC 3.1.3.-, 3.1.3.104
   H2O + 5-Amino-6--5-phosphoribitylaminouracil -> Phosphate + 4--1-D-Ribitylamino-5-aminouracil  (cytosol)
   KEGG R07280